Galactose metabolism in Mobiluncus mulieris ATCC 35243
Subsystem of AGORA2 Mobiluncus mulieris ATCC 35243, a genome-scale metabolic model of Mobiluncus mulieris ATCC 35243, version 2.01. It holds 5 reactions and 6 genes.
Reactions are grouped by the subsystem they have in other AGORA2 strains.

1. Galactokinase, EC 2.7.1.6
   ATP + D-Galactose → ADP + D-galactopyranose 1-phosphate + proton  (cytoplasm)
   Genes: HMPREF0577_RS10055

2. Galactose-1-Phosphate Uridylyltransferase, EC 2.7.7.10, 2.7.7.64
   D-galactopyranose 1-phosphate + proton + UTP ⇌ Diphosphate + UDP-D-galactose(2-)  (cytoplasm)
   Genes: HMPREF0577_RS10050

3. UDPglucose 4-Epimerase, EC 5.1.3.2
   UDPglucose ⇌ UDP-D-galactose(2-)  (cytoplasm)
   Genes: HMPREF0577_RS08695 or HMPREF0577_RS02820

4. UTP-Glucose-1-Phosphate Uridylyltransferase, EC 2.7.7.9
   D-Glucose 1-phosphate + proton + UTP ⇌ Diphosphate + UDPglucose  (cytoplasm)
   Genes: HMPREF0577_RS08005

5. Tagatose-bisphosphate aldolase, EC 4.1.2.40
   D-Tagatose 1,6-biphosphate ⇌ Dihydroxyacetone phosphate + Glyceraldehyde 3-phosphate  (cytoplasm)
   Genes: HMPREF0577_RS00065